AGORA 1.03 Bifidobacterium animalis lactis V9: Ubiquinone and other terpenoid-quinone biosynthesis
Organism: Bifidobacterium animalis lactis V9
15 reactions and 2 genes.

1. Chorismate pyruvate lyase, EC 4.1.3.40
   chorismate -> 4-hydroxybenzoate + pyruvate  (cytosol)

2. Hydroxybenzoate octaprenyltransferase, EC 2.5.1.39
   4-hydroxybenzoate + all-trans-Octaprenyl diphosphate -> 3-Octaprenyl-4-hydroxybenzoate + Diphosphate  (cytosol)

3. Octaprenyl-hydroxybenzoate decarboxylase, EC 4.1.1.98
   3-Octaprenyl-4-hydroxybenzoate + H+ -> 2-Octaprenylphenol + CO2  (cytosol)

4. R04987
   2-Octaprenylphenol + H+ + NADPH + O2 -> 2-Octaprenyl-6-hydroxyphenol + H2O + NADP+  (cytosol)
   Genes: 573236.5.peg.201

5. 2-octaprenyl-6-hydroxyphenol methylase, EC 2.1.1.222
   2-Octaprenyl-6-hydroxyphenol + S-Adenosyl-L-methionine -> 2-Octaprenyl-6-methoxyphenol + S-Adenosyl-L-homocysteine + H+  (cytosol)

6. 2-octaprenyl-6-methoxyphenol hydroxylase (anaerobic)
   2-Octaprenyl-6-methoxyphenol + 2 ATP + 3 H2O + NAD+ -> 2-Octaprenyl-6-methoxy-1,4-benzoquinol + 2 ADP + 3 H+ + NADH + 2 phosphate  (cytosol)

7. 2-Octaprenyl-6-methoxy-benzoquinol methylase, EC 2.1.1.201
   2-Octaprenyl-6-methoxy-1,4-benzoquinol + S-Adenosyl-L-methionine -> 2-Octaprenyl-3-methyl-6-methoxy- 1,4-benzoquinol + S-Adenosyl-L-homocysteine + H+  (cytosol)

8. 2-Octaprenyl-3-methyl-6-methoxy-1,4-benzoquinol hydroxylase (anaerobic)
   2-Octaprenyl-3-methyl-6-methoxy- 1,4-benzoquinol + 2 ATP + 3 H2O + NAD+ -> 2-Octaprenyl-3-methyl-5-hydroxy-6-methoxy-1,4-benzoquinol + 2 ADP + 3 H+ + NADH + 2 phosphate  (cytosol)

9. 3-Dimethylubiquinonol 3-methyltransferase, EC 2.1.1.64
   2-Octaprenyl-3-methyl-5-hydroxy-6-methoxy-1,4-benzoquinol + S-Adenosyl-L-methionine -> S-Adenosyl-L-homocysteine + H+ + Ubiquinol-8  (cytosol)

10. S-adenosylmethione:2-demthylmenaquinone methyltransferase (menaquinone 7), reversed
   S-Adenosyl-L-homocysteine + H+ + Menaquinone 7 -> 2-Demethylmenaquinone 7 + S-Adenosyl-L-methionine  (cytosol)

11. 1,4-dihydroxy-2-naphthoate polyprenyltransferase
   2-Demethylmenaquinone 7 + CO2 + NADH + Diphosphate -> 1,4-Dihydroxy-2-naphthoate + all-trans-Heptaprenyl diphosphate + NAD+  (cytosol)

12. 1,4-dihydroxy-2-naphthoate octaprenyltransferase (EC 2.5.1.74)
   1,4-Dihydroxy-2-naphthoate + Phytyl diphosphate <-> CO2 + Demethylphylloquinone + H+ + Diphosphate  (cytosol)
   Genes: 573236.5.peg.458

13. 1,4-dihydroxy-2-naphthoate octaprenyltransferase, EC 2.5.1.74
   1,4-Dihydroxy-2-naphthoate + H+ + all-trans-Octaprenyl diphosphate -> 2-Demethylmenaquinol 8 + CO2 + Diphosphate  (cytosol)
   Genes: 573236.5.peg.458

14. S-adenosylmethione:2-demthylmenaquinone methyltransferase (menaquinone 8)
   2-Demethylmenaquinone 8 + S-Adenosyl-L-methionine <-> S-Adenosyl-L-homocysteine + H+ + Menaquinone 8  (cytosol)

15. 2-Octaprenylphenol hydroxylase (anaerobic)
   2-Octaprenylphenol + 2 ATP + 3 H2O + NAD+ -> 2-Octaprenyl-6-hydroxyphenol + 2 ADP + 3 H+ + NADH + 2 phosphate  (cytosol)

Genes: 573236.5.peg.458, 573236.5.peg.201